Cardiolipin Biosynthesis CL(16:0/i-17:0/21:0/i-21:0) (SMP0283128)

Organism: Mus musculus
Category: Metabolite Pathway / Metabolic

Summary
Cardiolipin (CL) is an important component of the inner mitochondrial membrane where it constitutes about 20% of the total lipid composition. It is essential for the optimal function of numerous enzymes that are involved in mitochondrial energy metabolism (Wikipedia). Cardiolipin biosynthesis occurs mainly in the mitochondria, but there also exists an alternative synthesis route for CDP-diacylglycerol that takes place in the endoplasmic reticulum. This second route may supplement this pathway. All membrane-localized enzymes are coloured dark green in the image. First, dihydroxyacetone phosphate (or glycerone phosphate) from glycolysis is used by the cytosolic enzyme glycerol-3-phosphate dehydrogenase [NAD(+)] to synthesize sn-glycerol 3-phosphate. Second, the mitochondrial outer membrane enzyme glycerol-3-phosphate acyltransferase esterifies an acyl-group to the sn-1 position of sn-glycerol 3-phosphate to form 1-acyl-sn-glycerol 3-phosphate (lysophosphatidic acid or LPA). Third, the enzyme 1-acyl-sn-glycerol-3-phosphate acyltransferase converts LPA into phosphatidic acid (PA or 1,2-diacyl-sn-glycerol 3-phosphate) by esterifying an acyl-group to the sn-2 position of the glycerol backbone. PA is then transferred to the inner mitochondrial membrane to continue cardiolipin synthesis. Fourth, magnesium-dependent phosphatidate cytidylyltransferase catalyzes the conversion of PA into CDP-diacylglycerol. Fifth, CDP-diacylglycerol--glycerol-3-phosphate 3-phosphatidyltransferase synthesizes phosphatidylglycerophosphate (PGP). Sixth, phosphatidylglycerophosphatase and protein-tyrosine phosphatase dephosphorylates PGP to form phosphatidylglycerol (PG). Last, cardiolipin synthase catalyzes the synthesis of cardiolipin by transferring a phosphatidyl group from a second CDP-diacylglycerol to PG. It requires a divalent metal cation cofactor.

References
PMID 3027100, PMID 3755721, PMID 3015943, PMID 1721057, PMID 16682971, PMID 16141072